One subsystem of 2014_06_19_atp_synthase_only (marichards/methanococcus), a genome-scale metabolic model of an organism or community that the file does not name: 19 reactions and 17 genes.
The model file names no subsystems; reactions are grouped by the subsystem or pathway that their identifiers have in BiGG, VMH, KEGG or MetaCyc, so a group may be only a fragment of its pathway.

1. L-Aspartate:2-oxoglutarate aminotransferase, EC 2.6.1.57, 2.6.1.78
   Oxaloacetate + Pretyrosine <=> L-Aspartate + Prephenate  (cytosol)
   Genes: mmp1072 or mmp1527

2. Prephenate hydro-lyase (decarboxylating), EC 4.2.1.51, 4.2.1.91
   H + Prephenate => CO2 + H2O + Phenylpyruvate  (cytosol)
   Genes: mmp1528

3. Prephenate:NADP+ oxidoreductase(decarboxylating), EC 1.3.1.13
   NADP + Prephenate => CO2 + NADPH + p-hydroxyphenylpyruvate  (cytosol)
   Genes: mmp1514

4. Prephenate:NAD+ oxidoreductase(decarboxylating), EC 1.3.1.12
   NAD + Prephenate => CO2 + NADH + p-hydroxyphenylpyruvate  (cytosol)
   Genes: mmp1514

5. ATP:shikimate 3-phosphotransferase, EC 2.7.1.71
   ATP + Shikimate <=> ADP + 3-phosphoshikimate  (cytosol)
   Genes: mmp0320

6. Phosphoenolpyruvate:3-phosphoshikimate, EC 2.5.1.19
   Phosphoenolpyruvate + 3-phosphoshikimate <=> H + Phosphate + 5-O-1-Carboxyvinyl-3-phosphoshikimate  (cytosol)
   Genes: mmp1205

7. 5-O-(1-Carboxyvinyl)-3-phosphoshikimate phosphate-lyase, EC 4.2.3.5
   5-O-1-Carboxyvinyl-3-phosphoshikimate => H + Phosphate + Chorismate  (cytosol)
   Genes: mmp1333

8. Chorismate pyruvate-lyase (amino-accepting), EC 4.1.3.27
   NH3 + Chorismate => H + H2O + Pyruvate + Anthranilate  (cytosol)
   Genes: mmp1006 and mmp1005

9. N-(5-Phospho-D-ribosyl)anthranilate:pyrophosphate, EC 2.4.2.18
   PRPP + Anthranilate => PPi + N-5-phosphoribosyl-anthranilate  (cytosol)
   Genes: mmp1007

10. N-(5-Phospho-beta-D-ribosyl)anthranilate ketol-isomerase, EC 5.3.1.24
   N-5-phosphoribosyl-anthranilate <=> 1-2-carboxyphenylamino-1-deoxyribulose_5-phosphate  (cytosol)
   Genes: mmp1004

11. 1-(2-Carboxyphenylamino)-1-deoxy-D-ribulose-5-phosphate, EC 4.1.1.48
   H + 1-2-carboxyphenylamino-1-deoxyribulose_5-phosphate => CO2 + H2O + Indoleglycerol_phosphate  (cytosol)
   Genes: mmp1008

12. (1S,2R)-1-C-(indol-3-yl)glycerol 3-phosphate, EC 4.1.2.8, 4.2.1.20
   Indoleglycerol_phosphate <=> Glyceraldehyde3-phosphate + indol  (cytosol)
   Genes: mmp1002 and mmp1003

13. L-Serine hydro-lyase (adding indoleglycerol-phosphate), EC 4.2.1.122, 4.2.1.20
   L-Serine + indol => H2O + L-Tryptophan  (cytosol)
   Genes: mmp1002 and mmp1003

14. Chorismate pyruvate-lyase (amino-accepting), EC 4.1.3.27
   L-Glutamine + Chorismate => H + L-Glutamate + Pyruvate + Anthranilate  (cytosol)
   Genes: mmp1006 and mmp1005

15. Chorismate pyruvatemutase, EC 5.4.99.5
   Chorismate => Prephenate  (cytosol)

16. Shikimate:NADP+ 5-oxidoreductase, EC 1.1.1.25, 1.1.1.282
   NADP + Shikimate <=> H + NADPH + 3-Dehydroshikimate  (cytosol)
   Genes: mmp0936

17. Phosphoenolpyruvate:D-erythrose-4-phosphate, EC 2.5.1.54, 4.1.2.15
   H2O + Phosphoenolpyruvate + D-Erythrose4-phosphate => H + DAHP + Phosphate  (cytosol)
   Genes: mmp1528

18. 2-Dehydro-3-deoxy-D-arabino-heptonate 7-phosphate phosphate-lyase, EC 4.2.3.4
   DAHP => H + 5-Dehydroquinate + Phosphate  (cytosol)
   Genes: mmp0006

19. 3-Dehydroquinate hydro-lyase, EC 4.2.1.10
   5-Dehydroquinate => H2O + 3-Dehydroshikimate  (cytosol)
   Genes: mmp1394

Subsystem: Phenylalanine, tyrosine and tryptophan biosynthesis